Galactose metabolism in an organism or community that the file does not name
Subsystem of SRR9206455.asm1 (Gibbons-Lab/2021_microbiome_course_data), a genome-scale metabolic model of an organism or community that the file does not name. It holds 4 reactions and 3 genes.
The model file names no subsystems; reactions are grouped by the subsystem or pathway that their identifiers have in BiGG, VMH, KEGG or MetaCyc, so a group may be only a fragment of its pathway.

- CTP + D-Tagatose 6-phosphate → CDP + H+ + D-Tagatose 1,6-biphosphate in the cytosol. CT6PT, encoded by k141_50_106.
- Beta D-Galactose → D-Galactose in the cytosol. Aldose 1-epimerase (galactose) (EC 5.1.3.3), encoded by k141_34_22.
- H2O + Raffinose → D-Galactose + Sucrose in the cytosol. Raffinose galactohydrolase (EC 3.2.1.22), encoded by k141_46_242.
- D-Tagatose 6-phosphate + UTP → H+ + D-Tagatose 1,6-biphosphate + UDP in the cytosol. UT6PT, encoded by k141_50_106.